Path2Models BMID000000142284: Aminoacyl-tRNA biosynthesis
Organism: Streptomyces cattleya (strain ATCC 35852 / DSM 46488 / JCM 4925 / NBRC 14057 / NRRL 8057)
26 reactions and 70 genes.
The model assigns no subsystems; reactions are grouped by the KEGG pathway of their KEGG reaction, so a group may be only a fragment of its pathway. Arrows are two-way because the pipeline did not curate directions.

1. 10-Formyltetrahydrofolate:L-methionyl-tRNA N-formyltransferase, EC 2.1.2.9
   (6S)-5,6,7,8-tetrahydrofolate + N-formylmethionyl-tRNA(fMet) <-> 10-formyltetrahydrofolate(2-) + Met-tRNA(Met)  (intracellular)
   Genes: SCATT_53500

2. L-Methionine:tRNAMet ligase (AMP-forming), EC 6.1.1.10
   H(+) + diphosphate(3-) + AMP + Met-tRNA(Met) <-> ATP + L-methionine zwitterion + tRNA(Met)  (intracellular)
   Genes: SCATT_30140 or MetaCyc_GJCM_3045_MONOMER

3. L-Cysteine:tRNA(Cys) ligase (AMP-forming), EC 6.1.1.16
   H(+) + ATP + L-cysteine zwitterion + tRNA(Cys) <-> diphosphate(3-) + AMP + L-cysteinyl-tRNA(Cys)  (intracellular)
   Genes: SCATT_24700 or MetaCyc_GJCM_2498_MONOMER or MetaCyc_GJCM_5175_MONOMER

4. L-glutamate:tRNA(Glu) ligase (AMP-forming), EC 6.1.1.17, 6.1.1.24
   ATP + L-glutamate + tRNA(Glu) <-> diphosphate(3-) + AMP + L-glutamyl-tRNA(Glu)  (intracellular)
   Genes: SCATT_29090 or SCATT_43670 or MetaCyc_GJCM_2930_MONOMER or MetaCyc_GJCM_4416_MONOMER

5. Glu-tRNA(Gln):L-glutamine amido-ligase(ADP-forming), EC 6.3.5.7
   H2O + ATP + L-glutamine zwitterion + L-glutamyl-tRNA(Glu) <-> 2 H(+) + ADP + L-glutamate + Gln-tRNA(Gln) + phosphate  (intracellular)
   Genes: SCATT_43120 or SCATT_43130 or SCATT_43150 or SCATT_p14680 or MetaCyc_GJCM_4365_MONOMER or MetaCyc_GJCM_4366_MONOMER or MetaCyc_GJCM_4368_MONOMER

6. L-Glutamine:tRNA(Gln) ligase (AMP-forming), EC 6.1.1.18
   H(+) + diphosphate(3-) + AMP + Gln-tRNA(Gln) <-> ATP + L-glutamine zwitterion + tRNA(Gln)  (intracellular)

7. Asp-tRNA(Asn):L-glutamine amido-ligase (ADP-forming), EC 6.3.5.6
   H2O + ATP + L-glutamine zwitterion + L-aspartyl-tRNA(Asn) <-> 2 H(+) + ADP + L-glutamate + Asn-tRNA(Asn) + phosphate  (intracellular)
   Genes: SCATT_43120 or SCATT_43130 or SCATT_43150 or SCATT_p14680 or MetaCyc_GJCM_4365_MONOMER or MetaCyc_GJCM_4366_MONOMER or MetaCyc_GJCM_4368_MONOMER

8. L-Asparagine:tRNA(Asn) ligase (AMP-forming), EC 6.1.1.22
   H(+) + diphosphate(3-) + AMP + Asn-tRNA(Asn) <-> L-asparagine zwitterion + ATP + tRNA(Asn)  (intracellular)

9. L-Aspartate:tRNAAsp ligase (AMP-forming), EC 6.1.1.-, 6.1.1.23
   ATP + L-aspartate(1-) + tRNA(Asn) <-> diphosphate(3-) + AMP + L-aspartyl-tRNA(Asn)  (intracellular)
   Genes: SCATT_p03270 or MetaCyc_GJCM_7267_MONOMER

10. L-Aspartate:tRNA(Asp) ligase (AMP-forming), EC 6.1.1.12, 6.1.1.23
   ATP + L-aspartate(1-) + tRNA(Asp) <-> diphosphate(3-) + AMP + L-aspartyl-tRNA(Asn)  (intracellular)
   Genes: SCATT_29080 or SCATT_30210 or SCATT_p03270 or MetaCyc_GJCM_7267_MONOMER or MetaCyc_GJCM_2932_MONOMER or MetaCyc_GJCM_3051_MONOMER

11. L-Isoleucine:tRNA(Ile) ligase (AMP-forming), EC 6.1.1.5
   H(+) + diphosphate(3-) + AMP + L-isoleucyl-tRNA(Ile) <-> L-isoleucine zwitterion + ATP + tRNA(Ile)  (intracellular)
   Genes: SCATT_11920 or MetaCyc_GJCM_1187_MONOMER

12. L-Histidine:tRNA(His) ligase (AMP-forming), EC 6.1.1.21
   H(+) + diphosphate(3-) + AMP + L-histidyl-tRNA(His) <-> L-histidine zwitterion + ATP + tRNA(His)  (intracellular)
   Genes: SCATT_53120 or MetaCyc_GJCM_5363_MONOMER

13. L-Phenylalanine:tRNA(Ala) ligase (AMP-forming), EC 6.1.1.20
   H(+) + diphosphate(3-) + AMP + L-phenylalanyl-tRNA(Phe) <-> ATP + tRNA(Phe) + L-phenylalanine  (intracellular)
   Genes: SCATT_52010 or SCATT_52020 or MetaCyc_GJCM_5250_MONOMER or MetaCyc_GJCM_5251_MONOMER

14. L-Arginine:tRNA(Arg) ligase (AMP-forming), EC 6.1.1.19
   2 H(+) + diphosphate(3-) + AMP + Arg-tRNA(Arg) <-> ATP + L-argininium(1+) + tRNA(Arg)  (intracellular)
   Genes: SCATT_34190 or SCATT_41610 or SCATT_p14020 or MetaCyc_GJCM_6212_MONOMER or MetaCyc_GJCM_3461_MONOMER or MetaCyc_GJCM_4208_MONOMER

15. glycine:tRNA(Gly) ligase (AMP-forming), EC 6.1.1.14
   H(+) + diphosphate(3-) + AMP + glycyl-tRNA(Gly) <-> glycine + ATP + tRNA(Gly)  (intracellular)
   Genes: SCATT_15720 or MetaCyc_GJCM_1571_MONOMER

16. L-Serine:tRNA(Ser) ligase (AMP-forming), EC 6.1.1.11
   H(+) + diphosphate(3-) + AMP + L-seryl-tRNA(Ser) <-> ATP + L-serine + tRNA(Ser)  (intracellular)
   Genes: SCATT_30120 or MetaCyc_GJCM_3042_MONOMER

17. L-serine:tRNASec ligase (AMP-forming), EC 6.1.1.11
   H(+) + ATP + L-serine + tRNA(Sec) <-> diphosphate(3-) + AMP + L-seryl-tRNA(Sec)  (intracellular)
   Genes: SCATT_30120 or MetaCyc_GJCM_3042_MONOMER

18. L-Valine:tRNAVal ligase (AMP-forming), EC 6.1.1.9
   H(+) + diphosphate(3-) + AMP + L-valyl-tRNA(Val) <-> L-valine zwitterion + ATP + tRNA(Val)  (intracellular)
   Genes: SCATT_17310 or MetaCyc_GJCM_1742_MONOMER

19. L-Alanine:tRNA(Ala) ligase (AMP-forming), EC 6.1.1.7
   H(+) + diphosphate(3-) + AMP + Ala-tRNA(Ala) <-> ATP + L-alanine zwitterion + tRNA(Ala)  (intracellular)
   Genes: SCATT_53200 or MetaCyc_GJCM_7364_MONOMER or MetaCyc_GJCM_5371_MONOMER

20. L-Lysine:tRNALys ligase (AMP-forming), EC 6.1.1.6
   H(+) + ATP + L-lysinium(1+) + MNXM95609 <-> diphosphate(3-) + AMP + L-lysyl-tRNA(Lys)  (intracellular)
   Genes: SCATT_26320 or SCATT_34200 or SCATT_50590 or SCATT_54110 or MetaCyc_GJCM_2661_MONOMER or MetaCyc_GJCM_3462_MONOMER or MetaCyc_GJCM_5461_MONOMER

21. L-Leucine:tRNA(Leu) ligase (AMP-forming), EC 6.1.1.4
   H(+) + diphosphate(3-) + AMP + Leu-tRNA(Leu) <-> L-leucine zwitterion + ATP + tRNA(Leu)  (intracellular)
   Genes: SCATT_16200 or MetaCyc_GJCM_1616_MONOMER

22. L-Threonine:tRNA(Thr) ligase (AMP-forming), EC 6.1.1.3
   H(+) + diphosphate(3-) + AMP + L-threonyl-tRNA(Thr) <-> L-threonine zwitterion + ATP + tRNA(Thr)  (intracellular)
   Genes: SCATT_52890 or SCATT_p07360 or MetaCyc_GJCM_6870_MONOMER or MetaCyc_GJCM_5340_MONOMER

23. L-Tryptophan -tRNA(Trp) ligase (AMP-forming), EC 6.1.1.2
   H(+) + diphosphate(3-) + AMP + L-tryptophyl-tRNA(Trp) <-> ATP + tRNA(Trp) + L-tryptophan zwitterion  (intracellular)
   Genes: SCATT_25840 or SCATT_37400 or MetaCyc_GJCM_2610_MONOMER or MetaCyc_GJCM_3787_MONOMER

24. L-Tyrosine:tRNA(Tyr) ligase (AMP-forming), EC 6.1.1.1
   H(+) + diphosphate(3-) + AMP + L-tyrosyl-tRNA(Tyr) <-> ATP + L-tyrosine zwitterion + tRNA(Tyr)  (intracellular)
   Genes: SCATT_09850 or MetaCyc_GJCM_984_MONOMER

25. L-proline:tRNA(Pro) ligase (AMP-forming), EC 6.1.1.15
   H(+) + diphosphate(3-) + AMP + L-prolyl-tRNA(Pro) <-> L-proline + ATP + tRNA(Pro)  (intracellular)
   Genes: SCATT_44260 or SCATT_p01600 or MetaCyc_GJCM_7435_MONOMER or MetaCyc_GJCM_638_MONOMER or MetaCyc_GJCM_4472_MONOMER

26. L-Glutamate:tRNA(Gln) ligase (AMP-forming), EC 6.1.1.24
   H(+) + ATP + tRNA(Gln) + L-glutamate <-> diphosphate(3-) + AMP + L-glutamyl-tRNA(Glu)  (intracellular)

Genes: SCATT_53500, SCATT_29090, SCATT_43670, MetaCyc_GJCM_2930_MONOMER, MetaCyc_GJCM_4416_MONOMER, SCATT_11920, MetaCyc_GJCM_1187_MONOMER, SCATT_53120, MetaCyc_GJCM_5363_MONOMER, SCATT_52010, SCATT_52020, MetaCyc_GJCM_5250_MONOMER, MetaCyc_GJCM_5251_MONOMER, SCATT_34190, SCATT_41610, SCATT_p14020, MetaCyc_GJCM_6212_MONOMER, MetaCyc_GJCM_3461_MONOMER, MetaCyc_GJCM_4208_MONOMER, SCATT_24700, MetaCyc_GJCM_2498_MONOMER, MetaCyc_GJCM_5175_MONOMER, SCATT_15720, MetaCyc_GJCM_1571_MONOMER, SCATT_29080, SCATT_30210, SCATT_p03270, MetaCyc_GJCM_7267_MONOMER, MetaCyc_GJCM_2932_MONOMER, MetaCyc_GJCM_3051_MONOMER, SCATT_30120, MetaCyc_GJCM_3042_MONOMER, SCATT_30140, MetaCyc_GJCM_3045_MONOMER, SCATT_17310, MetaCyc_GJCM_1742_MONOMER, SCATT_53200, MetaCyc_GJCM_7364_MONOMER, MetaCyc_GJCM_5371_MONOMER, SCATT_26320, SCATT_34200, SCATT_50590, SCATT_54110, MetaCyc_GJCM_2661_MONOMER, MetaCyc_GJCM_3462_MONOMER, MetaCyc_GJCM_5461_MONOMER, SCATT_16200, MetaCyc_GJCM_1616_MONOMER, SCATT_52890, SCATT_p07360, MetaCyc_GJCM_6870_MONOMER, MetaCyc_GJCM_5340_MONOMER, SCATT_25840, SCATT_37400, MetaCyc_GJCM_2610_MONOMER, MetaCyc_GJCM_3787_MONOMER, SCATT_09850, MetaCyc_GJCM_984_MONOMER, SCATT_44260, SCATT_p01600, MetaCyc_GJCM_7435_MONOMER, MetaCyc_GJCM_638_MONOMER, MetaCyc_GJCM_4472_MONOMER, SCATT_43120, SCATT_43130, SCATT_43150, SCATT_p14680, MetaCyc_GJCM_4365_MONOMER, MetaCyc_GJCM_4366_MONOMER, MetaCyc_GJCM_4368_MONOMER